Cardiolipin Biosynthesis CL(18:2(9Z,12Z)/18:3(9Z,12Z,15Z)/20:0/20:4(5Z,8Z,11Z,14Z)) (SMP0085343, PW086361)

Organism: Caenorhabditis elegans
Category: Metabolite Pathway / Metabolic

Summary:
Cardiolipin (CL) is an important component of the inner mitochondrial membrane where it constitutes about 20% of the total lipid composition. It is essential for the optimal function of numerous enzymes that are involved in mitochondrial energy metabolism (Wikipedia). Cardiolipin biosynthesis occurs mainly in the mitochondria, but there also exists an alternative synthesis route for CDP-diacylglycerol that takes place in the endoplasmic reticulum. This second route may supplement this pathway. All membrane-localized enzymes are coloured dark green in the image. First, dihydroxyacetone phosphate (or glycerone phosphate) from glycolysis is used by the cytosolic enzyme glycerol-3-phosphate dehydrogenase [NAD(+)] to synthesize sn-glycerol 3-phosphate. Second, the mitochondrial outer membrane enzyme glycerol-3-phosphate acyltransferase esterifies an acyl-group to the sn-1 position of sn-glycerol 3-phosphate to form 1-acyl-sn-glycerol 3-phosphate (lysophosphatidic acid or LPA). Third, the enzyme 1-acyl-sn-glycerol-3-phosphate acyltransferase converts LPA into phosphatidic acid (PA or 1,2-diacyl-sn-glycerol 3-phosphate) by esterifying an acyl-group to the sn-2 position of the glycerol backbone. PA is then transferred to the inner mitochondrial membrane to continue cardiolipin synthesis. Fourth, magnesium-dependent phosphatidate cytidylyltransferase catalyzes the conversion of PA into CDP-diacylglycerol. Fifth, CDP-diacylglycerol--glycerol-3-phosphate 3-phosphatidyltransferase synthesizes phosphatidylglycerophosphate (PGP). Sixth, phosphatidylglycerophosphatase and protein-tyrosine phosphatase dephosphorylates PGP to form phosphatidylglycerol (PG). Last, cardiolipin synthase catalyzes the synthesis of cardiolipin by transferring a phosphatidyl group from a second CDP-diacylglycerol to PG.

Steps:
1. NADH + Dihydroxyacetone phosphate + Hydrogen Ion => NAD + Glycerol 3-phosphate; catalyst: Glycerol-3-phosphate dehydrogenase [NAD(+)], cytoplasmic (gpdh-2)
2. Linoleoyl-CoA + Glycerol 3-phosphate => Coenzyme A + LPA(18:2(9Z,12Z)/0:0); catalyst: Probable glycerol-3-phosphate acyltransferase, mitochondrial (acl-6)
3. alpha-Linolenoyl-CoA + LPA(18:2(9Z,12Z)/0:0) => Coenzyme A + PA(18:2(9Z,12Z)/18:3(9Z,12Z,15Z)); catalyst: Putative 1-acyl-sn-glycerol-3-phosphate acyltransferase acl-1 (acl-1)
4. Transport: PA(18:2(9Z,12Z)/18:3(9Z,12Z,15Z)) [Mitochondrial Outer Membrane] => PA(18:2(9Z,12Z)/18:3(9Z,12Z,15Z)) [Mitochondrial Inner Membrane]
5. PA(18:2(9Z,12Z)/18:3(9Z,12Z,15Z)) + Cytidine triphosphate => CDP-DG(18:2(9Z,12Z)/18:3(9Z,12Z,15Z)) + Pyrophosphate; catalyst: Phosphatidate cytidylyltransferase (cdgs-1); EC 2.7.7.41
6. CDP-DG(18:2(9Z,12Z)/18:3(9Z,12Z,15Z)) + Glycerol 3-phosphate => Cytidine monophosphate + PGP(18:2(9Z,12Z)/18:3(9Z,12Z,15Z)); catalyst: CDP-diacylglycerol--glycerol-3-phosphate 3-phosphatidyltransferase (pgs-1); EC 2.7.8.5
7. Water + PGP(18:2(9Z,12Z)/18:3(9Z,12Z,15Z)) => PG(18:2(9Z,12Z)/18:3(9Z,12Z,15Z)) + Phosphate; catalyst: Uncharacterized protein (F13D11.3)
8. PG(18:2(9Z,12Z)/18:3(9Z,12Z,15Z)) + CDP-DG(20:0/20:4(5Z,8Z,11Z,14Z)) => Cytidine monophosphate + CL(18:2(9Z,12Z)/18:3(9Z,12Z,15Z)/20:0/20:4(5Z,8Z,11Z,14Z)); catalyst: Probable cardiolipin synthase (CMP-forming) (crls-1)

Linked pathways:
Glycolysis via Dihydroxyacetone phosphate

Proteins:
Probable glycerol-3-phosphate dehydrogenase 2 (gpdh-2, P34517); Probable cardiolipin synthase (CMP-forming) (crls-1, O01916); Uncharacterized protein (F13D11.3, Q19388); CDP-diacylglycerol--glycerol-3-phosphate 3-phosphatidyltransferase (pgs-1, Q9BL79); Phosphatidate cytidylyltransferase (cdgs-1, P53439); Putative 1-acyl-sn-glycerol-3-phosphate acyltransferase acl-1 (acl-1, Q93841); Probable glycerol-3-phosphate acyltransferase, mitochondrial (acl-6, Q22949)

Metabolites:
CDP-DG(18:2(9Z,12Z)/18:3(9Z,12Z,15Z)); CDP-DG(20:0/20:4(5Z,8Z,11Z,14Z)); CL(18:2(9Z,12Z)/18:3(9Z,12Z,15Z)/20:0/20:4(5Z,8Z,11Z,14Z)); Coenzyme A; Cytidine monophosphate; Cytidine triphosphate; Dihydroxyacetone phosphate; Glycerol 3-phosphate; Hydrogen Ion; LPA(18:2(9Z,12Z)/0:0); Linoleoyl-CoA; NAD; NADH; PA(18:2(9Z,12Z)/18:3(9Z,12Z,15Z)); PG(18:2(9Z,12Z)/18:3(9Z,12Z,15Z)); PGP(18:2(9Z,12Z)/18:3(9Z,12Z,15Z)); Phosphate; Pyrophosphate; Water; alpha-Linolenoyl-CoA

References:
PMID 22409430, PMID 28978773, PMID 26121959, PMID 7906398, PMID 9851916, PMID 24449268